iJNP4SB_ME_simplified (SBGlab/PET2PHA): Pyruvate metabolism
Organism: Pseudomonas putida KT2440
6 reactions and 8 genes.
The model file names no subsystems; reactions are grouped by the subsystem or pathway that their identifiers have in BiGG, VMH, KEGG or MetaCyc, so a group may be only a fragment of its pathway.

1. alcohol dehydrogenase ethanol (ALCD2x), EC 1.1.1.1, 1.1.1.71
   NAD+ + Ethanol ⇌ H + Nicotinamide adenine dinucleotide reduced + Acetaldehyde  (cytosol)
   Genes: PP_3839 or PP_1616

2. acetaldehyde dehydrogenase acetylating (ACALD), EC 1.2.1.10
   Coenzyme_A + NAD+ + Acetaldehyde → H + Nicotinamide adenine dinucleotide reduced + Acetyl_CoA  (cytosol)
   Genes: pWW0_093 Closed in the default model.

3. phosphotransacetylase (PTAr), EC 2.3.1.8
   Phosphate + Acetyl_CoA ⇌ Coenzyme_A + Acetyl_phosphate  (cytosol)
   Genes: PP_0774

4. acetyl CoA synthetase (ACS), EC 6.2.1.1
   ATP + Coenzyme_A + Acetate → Acetyl_CoA + AMP + Diphosphate  (cytosol)
   Genes: PP_4487 or PP_4702

5. D lactate dehydrogenase (LDH_D), EC 1.1.1.28
   NAD+ + D_Lactate ⇌ H + Pyruvate + Nicotinamide adenine dinucleotide reduced  (cytosol)
   Genes: PP_1649

6. oxaloacetate decarboxylase (OAADC), EC 1.1.1.38, 1.1.1.40, 4.1.1.3
   H + Oxaloacetate → CO2 + Pyruvate  (cytosol)
   Genes: PP_1024

Genes: pWW0_093, PP_4487, PP_4702, PP_3839, PP_1616, PP_1649, PP_1024, PP_0774